A KEGG organism pathway
Organism: Pseudoleptotrichia goodfellowii (Prokaryotes > Bacteria > Fusobacteriota > Pseudoleptotrichia) (part 2 of 5)
Projected from a reference pathway through KEGG orthologs, so not all of it need apply to this organism.

Reaction sequence 14:
Step 2: 2-(alpha-Hydroxyethyl)thiamine diphosphate + Enzyme N6-(lipoyl)lysine <=> [Dihydrolipoyllysine-residue acetyltransferase] S-acetyldihydrolipoyllysine + Thiamin diphosphate (R03270, EC 1.2.4.1). Catalysed by pyruvate dehydrogenase E1 component subunit alpha: JCM16774_1759; pyruvate dehydrogenase E1 component subunit beta: JCM16774_1758.
Step 3: [Dihydrolipoyllysine-residue acetyltransferase] S-acetyldihydrolipoyllysine => Acetyl-CoA + Enzyme N6-(dihydrolipoyl)lysine. Acetyl-CoA + Enzyme N6-(dihydrolipoyl)lysine <=> CoA + [Dihydrolipoyllysine-residue acetyltransferase] S-acetyldihydrolipoyllysine (R02569, EC 2.3.1.12). Catalysed by pyruvate dehydrogenase E2 component (dihydrolipoyllysine-residue acetyltransferase): JCM16774_1757.
* Alternative to steps 1-3: Pyruvate <=> Acetyl-CoA. Pyruvate + CoA + NAD+ <=> Acetyl-CoA + CO2 + NADH + H+ (R00209, EC 1.2.1.104). Catalysed by pyruvate dehydrogenase E1 component subunit alpha: JCM16774_1759; pyruvate dehydrogenase E1 component subunit beta: JCM16774_1758; dihydrolipoyl dehydrogenase: lpdA (JCM16774_1756); pyruvate dehydrogenase E2 component (dihydrolipoyllysine-residue acetyltransferase): JCM16774_1757. Alternatively: 2 Reduced ferredoxin + Acetyl-CoA + CO2 + 2 H+ <=> 2 Oxidized ferredoxin + Pyruvate + CoA (R01196, EC 1.2.7.1). Catalysed by pyruvate-ferredoxin/flavodoxin oxidoreductase: JCM16774_0276. Alternatively: Pyruvate + CoA + Oxidized flavodoxin <=> Acetyl-CoA + CO2 + Reduced flavodoxin (R10866, EC 1.2.8.1). Catalysed by pyruvate-ferredoxin/flavodoxin oxidoreductase: JCM16774_0276.
Step 4: Enzyme N6-(dihydrolipoyl)lysine <=> Enzyme N6-(lipoyl)lysine. Enzyme N6-(dihydrolipoyl)lysine + NAD+ <=> Enzyme N6-(lipoyl)lysine + NADH + H+ (R07618, EC 1.8.1.4). Catalysed by dihydrolipoyl dehydrogenase: lpdA.

Reaction sequence 15:
Step 1: D-Glucose 1-phosphate <=> dTDP-glucose. dTTP + D-Glucose 1-phosphate <=> Diphosphate + dTDP-glucose (R02328, EC 2.7.7.24). Catalysed by glucose-1-phosphate thymidylyltransferase: rmlA1 (JCM16774_2270).
Step 2: dTDP-glucose <=> dTDP-4-oxo-6-deoxy-D-glucose. dTDP-glucose <=> dTDP-4-oxo-6-deoxy-D-glucose + H2O (R06513, EC 4.2.1.46). Catalysed by dTDP-glucose 4,6-dehydratase: JCM16774_2251.
Step 3: dTDP-4-oxo-6-deoxy-D-glucose <=> dTDP-4-dehydro-beta-L-rhamnose (R06514, EC 5.1.3.13). Catalysed by dTDP-4-dehydrorhamnose 3,5-epimerase: rfbC (JCM16774_2250).
Step 4: dTDP-4-dehydro-beta-L-rhamnose <=> dTDP-L-rhamnose. dTDP-L-rhamnose + NADP+ <=> dTDP-4-dehydro-beta-L-rhamnose + NADPH + H+ (R02777, EC 1.1.1.133). Catalysed by dTDP-4-dehydrorhamnose reductase: JCM16774_2255.

Reaction sequence 16 (genes listed for only part of it):
Step 1: D-Glucose 1-phosphate <=> UDP-glucose. UTP + D-Glucose 1-phosphate <=> Diphosphate + UDP-glucose (R00289, EC 2.7.7.9). Catalysed by UTP--glucose-1-phosphate uridylyltransferase: JCM16774_1253.
Step 2: UDP-glucose <=> Amylose. Reaction R00292. No gene is listed for this step.
Step 3: From the substrate of step 1: D-Glucose 1-phosphate <=> ADP-glucose. ATP + D-Glucose 1-phosphate <=> Diphosphate + ADP-glucose (R00948, EC 2.7.7.27). Catalysed by glucose-1-phosphate adenylyltransferase: JCM16774_0958.
Step 4: ADP-glucose <=> Amylose. ADP-glucose + Amylose <=> ADP + Amylose (R02421, EC 2.4.1.21). Catalysed by starch synthase: JCM16774_0959.
Step 5: Amylose <=> Starch (R02110, EC 2.4.1.18). Catalysed by 1,4-alpha-glucan branching enzyme: JCM16774_1838.

Reaction sequence 17:
Step 1: Dimethylallyl diphosphate + Isopentenyl diphosphate <=> Geranyl diphosphate. Dimethylallyl diphosphate + Isopentenyl diphosphate <=> Diphosphate + Geranyl diphosphate (R01658, EC 2.5.1.1). Catalysed by geranylgeranyl diphosphate synthase, type II: JCM16774_1742.
Step 2: Geranyl diphosphate + Isopentenyl diphosphate <=> trans,trans-Farnesyl diphosphate. Geranyl diphosphate + Isopentenyl diphosphate <=> Diphosphate + trans,trans-Farnesyl diphosphate (R02003, EC 2.5.1.10). Catalysed by geranylgeranyl diphosphate synthase, type II: JCM16774_1742.
Step 3: trans,trans-Farnesyl diphosphate + Isopentenyl diphosphate <=> Geranylgeranyl diphosphate. trans,trans-Farnesyl diphosphate + Isopentenyl diphosphate <=> Diphosphate + Geranylgeranyl diphosphate (R02061, EC 2.5.1.29). Catalysed by geranylgeranyl diphosphate synthase, type II: JCM16774_1742.

Reaction sequence 18:
Step 1: L-Glutamate <=> L-Glutamyl 5-phosphate. ATP + L-Glutamate <=> ADP + L-Glutamyl 5-phosphate (R00239, EC 2.7.2.11). Catalysed by glutamate 5-kinase: JCM16774_1973.
Step 2: L-Glutamyl 5-phosphate <=> L-Glutamate 5-semialdehyde. L-Glutamate 5-semialdehyde + Orthophosphate + NADP+ <=> L-Glutamyl 5-phosphate + NADPH + H+ (R03313, EC 1.2.1.41). Catalysed by glutamate-5-semialdehyde dehydrogenase: proA (JCM16774_1970).
Step 3: L-Glutamate 5-semialdehyde <=> (S)-1-Pyrroline-5-carboxylate. L-Glutamate 5-semialdehyde <=> (S)-1-Pyrroline-5-carboxylate + H2O (R03314). Non-enzymatic.
Step 4: (S)-1-Pyrroline-5-carboxylate <=> L-Proline. L-Proline + NADP+ <=> (S)-1-Pyrroline-5-carboxylate + NADPH + H+ (R01251, EC 1.5.1.2). Catalysed by pyrroline-5-carboxylate reductase: JCM16774_1969.

Reaction sequence 19:
Step 1: L-Serine <=> O-Acetyl-L-serine. L-Serine + Acetyl-CoA <=> O-Acetyl-L-serine + CoA (R00586, EC 2.3.1.30). Catalysed by serine O-acetyltransferase: JCM16774_0092.
Step 2: O-Acetyl-L-serine + Hydrogen sulfide <=> L-Cysteine. O-Acetyl-L-serine + Hydrogen sulfide <=> L-Cysteine + Acetate (R00897, EC 2.5.1.47). Catalysed by cysteine synthase: JCM16774_0093.

Reaction sequence 20:
Step 1: Acetyl-CoA <=> Acetyl phosphate. Acetyl-CoA + Orthophosphate <=> CoA + Acetyl phosphate (R00230, EC 2.3.1.8). Catalysed by phosphate acetyltransferase: JCM16774_2095.
Step 2: Acetyl phosphate <=> Acetate. ATP + Acetate <=> ADP + Acetyl phosphate (R00315, EC 2.7.2.1). Catalysed by acetate kinase: JCM16774_2094.

Reaction sequence 21 (genes listed for only part of it):
Step 1: 5-Phospho-alpha-D-ribose 1-diphosphate + L-Glutamine <=> 5-Phosphoribosylamine. 5-Phosphoribosylamine + Diphosphate + L-Glutamate <=> L-Glutamine + 5-Phospho-alpha-D-ribose 1-diphosphate + H2O (R01072, EC 2.4.2.14). Catalysed by amidophosphoribosyltransferase: JCM16774_1218.
Step 2: 5-Phosphoribosylamine <=> 5'-Phosphoribosylglycinamide. ATP + 5-Phosphoribosylamine + Glycine <=> ADP + Orthophosphate + 5'-Phosphoribosylglycinamide (R04144, EC 6.3.4.13). Catalysed by phosphoribosylamine---glycine ligase: JCM16774_1222.
Step 3: 5'-Phosphoribosylglycinamide <=> 5'-Phosphoribosyl-N-formylglycinamide. 10-Formyltetrahydrofolate + 5'-Phosphoribosylglycinamide <=> Tetrahydrofolate + 5'-Phosphoribosyl-N-formylglycinamide (R04325, EC 2.1.2.2). Catalysed by phosphoribosylglycinamide formyltransferase 1: JCM16774_1220.
Step 4: 5'-Phosphoribosyl-N-formylglycinamide <=> 2-(Formamido)-N1-(5'-phosphoribosyl)acetamidine. ATP + 5'-Phosphoribosyl-N-formylglycinamide + L-Glutamine + H2O <=> ADP + Orthophosphate + 2-(Formamido)-N1-(5'-phosphoribosyl)acetamidine + L-Glutamate (R04463, EC 6.3.5.3). Catalysed by phosphoribosylformylglycinamidine synthase: JCM16774_1215.
Step 5: 2-(Formamido)-N1-(5'-phosphoribosyl)acetamidine <=> Aminoimidazole ribotide. ATP + 2-(Formamido)-N1-(5'-phosphoribosyl)acetamidine <=> ADP + Orthophosphate + Aminoimidazole ribotide (R04208, EC 6.3.3.1). Catalysed by phosphoribosylformylglycinamidine cyclo-ligase: JCM16774_1219.
Step 6: Aminoimidazole ribotide <=> 5-Carboxyamino-1-(5-phospho-D-ribosyl)imidazole. Reaction R07404. No gene is listed for this step.
Step 7: 5-Carboxyamino-1-(5-phospho-D-ribosyl)imidazole <=> 1-(5-Phospho-D-ribosyl)-5-amino-4-imidazolecarboxylate (R07405, EC 5.4.99.18). Catalysed by 5-(carboxyamino)imidazole ribonucleotide mutase: JCM16774_1216.
Step 8: 1-(5-Phospho-D-ribosyl)-5-amino-4-imidazolecarboxylate <=> 1-(5'-Phosphoribosyl)-5-amino-4-(N-succinocarboxamide)-imidazole. ATP + 1-(5-Phospho-D-ribosyl)-5-amino-4-imidazolecarboxylate + L-Aspartate <=> ADP + Orthophosphate + 1-(5'-Phosphoribosyl)-5-amino-4-(N-succinocarboxamide)-imidazole (R04591, EC 6.3.2.6). Catalysed by phosphoribosylaminoimidazole-succinocarboxamide synthase: JCM16774_1217.
Step 9: 1-(5'-Phosphoribosyl)-5-amino-4-(N-succinocarboxamide)-imidazole <=> 1-(5'-Phosphoribosyl)-5-amino-4-imidazolecarboxamide. 1-(5'-Phosphoribosyl)-5-amino-4-(N-succinocarboxamide)-imidazole <=> Fumarate + 1-(5'-Phosphoribosyl)-5-amino-4-imidazolecarboxamide (R04559, EC 4.3.2.2). Catalysed by adenylosuccinate lyase: JCM16774_1452.
Step 10: 1-(5'-Phosphoribosyl)-5-amino-4-imidazolecarboxamide <=> 1-(5'-Phosphoribosyl)-5-formamido-4-imidazolecarboxamide. 10-Formyltetrahydrofolate + 1-(5'-Phosphoribosyl)-5-amino-4-imidazolecarboxamide <=> Tetrahydrofolate + 1-(5'-Phosphoribosyl)-5-formamido-4-imidazolecarboxamide (R04560, EC 2.1.2.3). Catalysed by phosphoribosylaminoimidazolecarboxamide formyltransferase / IMP cyclohydrolase: purH (JCM16774_1221).
Step 11: 1-(5'-Phosphoribosyl)-5-formamido-4-imidazolecarboxamide <=> IMP. IMP + H2O <=> 1-(5'-Phosphoribosyl)-5-formamido-4-imidazolecarboxamide (R01127, EC 3.5.4.10). Catalysed by phosphoribosylaminoimidazolecarboxamide formyltransferase / IMP cyclohydrolase: purH.

Reaction sequence 22 (genes listed for only part of it):
Step 1: L-Aspartate <=> 4-Phospho-L-aspartate. Reaction R00480 (JCM16774_1053, JCM16774_1420), as in step 1 of reaction sequence 7.
Step 2: 4-Phospho-L-aspartate <=> L-Aspartate 4-semialdehyde. Reaction R02291 (JCM16774_1056), as in step 2 of reaction sequence 7.
Step 3: L-Aspartate 4-semialdehyde <=> (2S,4S)-4-Hydroxy-2,3,4,5-tetrahydrodipicolinate. L-Aspartate 4-semialdehyde + Pyruvate <=> (2S,4S)-4-Hydroxy-2,3,4,5-tetrahydrodipicolinate + H2O (R10147, EC 4.3.3.7). Catalysed by 4-hydroxy-tetrahydrodipicolinate synthase: JCM16774_1055.
Step 4: (2S,4S)-4-Hydroxy-2,3,4,5-tetrahydrodipicolinate <=> 2,3,4,5-Tetrahydrodipicolinate. 2,3,4,5-Tetrahydrodipicolinate + NAD+ + H2O <=> (2S,4S)-4-Hydroxy-2,3,4,5-tetrahydrodipicolinate + NADH + H+ (R04198, EC 1.17.1.8). Catalysed by 4-hydroxy-tetrahydrodipicolinate reductase: JCM16774_0892. Alternatively: 2,3,4,5-Tetrahydrodipicolinate + NADP+ + H2O <=> (2S,4S)-4-Hydroxy-2,3,4,5-tetrahydrodipicolinate + NADPH + H+ (R04199, EC 1.17.1.8). Catalysed by 4-hydroxy-tetrahydrodipicolinate reductase: JCM16774_0892.
Step 5: 2,3,4,5-Tetrahydrodipicolinate <=> N-Acetyl-L-2-amino-6-oxopimelate. 2,3,4,5-Tetrahydrodipicolinate + Acetyl-CoA + H2O <=> N-Acetyl-L-2-amino-6-oxopimelate + CoA (R04364, EC 2.3.1.89). Catalysed by tetrahydrodipicolinate N-acetyltransferase: dapD (JCM16774_0893).
Step 6: N-Acetyl-L-2-amino-6-oxopimelate <=> N6-Acetyl-LL-2,6-diaminoheptanedioate. N6-Acetyl-LL-2,6-diaminoheptanedioate + 2-Oxoglutarate <=> N-Acetyl-L-2-amino-6-oxopimelate + L-Glutamate (R04467, EC 2.6.1.-). Catalysed by aminotransferase: JCM16774_1241.
Step 7: N6-Acetyl-LL-2,6-diaminoheptanedioate <=> LL-2,6-Diaminoheptanedioate. Reaction R02733. No gene is listed for this step.
Step 8: LL-2,6-Diaminoheptanedioate <=> meso-2,6-Diaminoheptanedioate (R02735, EC 5.1.1.7). Catalysed by diaminopimelate epimerase: JCM16774_1054.
Step 9: meso-2,6-Diaminoheptanedioate <=> L-Lysine. meso-2,6-Diaminoheptanedioate <=> L-Lysine + CO2 (R00451, EC 4.1.1.20). Catalysed by diaminopimelate decarboxylase: JCM16774_1052.

Reaction sequence 23 (genes listed for only part of it):
Step 1: CO2 + D-Ribulose 1,5-bisphosphate <=> 3-Phospho-D-glycerate. Reaction R00024. No gene is listed for this step.
Step 2: 3-Phospho-D-glycerate <=> 3-Phospho-D-glyceroyl phosphate. Reaction R01512 (JCM16774_0087), as in step 7 of reaction sequence 4.
Step 3: 3-Phospho-D-glyceroyl phosphate <=> D-Glyceraldehyde 3-phosphate. Reaction R01061 (JCM16774_0037), as in step 6 of reaction sequence 4.
Step 4: D-Glyceraldehyde 3-phosphate <=> Glycerone phosphate. Reaction R01015 (JCM16774_0505, tpiA), as in step 5 of reaction sequence 4.
Step 5: D-Glyceraldehyde 3-phosphate + Glycerone phosphate <=> D-Fructose 1,6-bisphosphate. Reaction R01068 (JCM16774_1093), as in step 4 of reaction sequence 4.
Step 6: D-Fructose 1,6-bisphosphate <=> D-Fructose 6-phosphate. Reaction R00762. No gene is listed for this step.
Step 7: D-Fructose 6-phosphate + D-Glyceraldehyde 3-phosphate <=> D-Erythrose 4-phosphate + D-Xylulose 5-phosphate (R01067, EC 2.2.1.1). Catalysed by transketolase: JCM16774_0253, JCM16774_0254, JCM16774_0528, JCM16774_0529, JCM16774_0678, JCM16774_0679.
Step 8: D-Erythrose 4-phosphate + Glycerone phosphate <=> Sedoheptulose 1,7-bisphosphate. Sedoheptulose 1,7-bisphosphate <=> Glycerone phosphate + D-Erythrose 4-phosphate (R01829, EC 4.1.2.13). Catalysed by fructose-bisphosphate aldolase, class II: JCM16774_1093.
Step 9: From the product of step 7: D-Erythrose 4-phosphate + D-Fructose 6-phosphate <=> Sedoheptulose 7-phosphate + D-Glyceraldehyde 3-phosphate. Reaction R08575. No gene is listed for this step.
Step 10: From the product of step 8: Sedoheptulose 1,7-bisphosphate <=> Sedoheptulose 7-phosphate. Reaction R01845. No gene is listed for this step.
Step 11: Sedoheptulose 7-phosphate + D-Glyceraldehyde 3-phosphate <=> D-Ribose 5-phosphate + D-Xylulose 5-phosphate (R01641, EC 2.2.1.1). Catalysed by transketolase: JCM16774_0253, JCM16774_0254, JCM16774_0528, JCM16774_0529, JCM16774_0678, JCM16774_0679.
Step 12: D-Ribose 5-phosphate <=> D-Ribulose 5-phosphate (R01056, EC 5.3.1.6). Catalysed by ribose 5-phosphate isomerase B: JCM16774_0255, JCM16774_1122.
Step 13: From the product of step 11: D-Xylulose 5-phosphate <=> D-Ribulose 5-phosphate. D-Ribulose 5-phosphate <=> D-Xylulose 5-phosphate (R01529, EC 5.1.3.1). Catalysed by ribulose-phosphate 3-epimerase: JCM16774_1099.
Step 14: D-Ribulose 5-phosphate <=> D-Ribulose 1,5-bisphosphate. Reaction R01523. No gene is listed for this step.

Reaction sequence 24 (genes listed for only part of it):
Step 1: GTP <=> 2,5-Diamino-6-(5-phospho-D-ribosylamino)pyrimidin-4(3H)-one. GTP + 4 H2O <=> Formate + 2,5-Diamino-6-(5-phospho-D-ribosylamino)pyrimidin-4(3H)-one + 2 Orthophosphate (R00425, EC 3.5.4.25). Catalysed by 3,4-dihydroxy 2-butanone 4-phosphate synthase / GTP cyclohydrolase II: JCM16774_2003.
Step 2: 2,5-Diamino-6-(5-phospho-D-ribosylamino)pyrimidin-4(3H)-one <=> 5-Amino-6-(5'-phosphoribosylamino)uracil. 2,5-Diamino-6-(5-phospho-D-ribosylamino)pyrimidin-4(3H)-one + H2O <=> 5-Amino-6-(5'-phosphoribosylamino)uracil + Ammonia (R03459, EC 3.5.4.26). Catalysed by diaminohydroxyphosphoribosylaminopyrimidine deaminase / 5-amino-6-(5-phosphoribosylamino)uracil reductase: JCM16774_2005.
Step 3: 5-Amino-6-(5'-phosphoribosylamino)uracil <=> 5-Amino-6-(5'-phospho-D-ribitylamino)uracil. 5-Amino-6-(5'-phospho-D-ribitylamino)uracil + NADP+ <=> 5-Amino-6-(5'-phosphoribosylamino)uracil + NADPH + H+ (R03458, EC 1.1.1.193). Catalysed by diaminohydroxyphosphoribosylaminopyrimidine deaminase / 5-amino-6-(5-phosphoribosylamino)uracil reductase: JCM16774_2005.
Step 4: 5-Amino-6-(5'-phospho-D-ribitylamino)uracil <=> 5-Amino-6-(1-D-ribitylamino)uracil. Reaction R07280. No gene is listed for this step.
Step 5: New starting compound: D-Ribulose 5-phosphate <=> L-3,4-Dihydroxybutan-2-one 4-phosphate. D-Ribulose 5-phosphate <=> L-3,4-Dihydroxybutan-2-one 4-phosphate + Formate (R07281, EC 4.1.99.12). Catalysed by 3,4-dihydroxy 2-butanone 4-phosphate synthase / GTP cyclohydrolase II: JCM16774_2003.
Step 6: 5-Amino-6-(1-D-ribitylamino)uracil + L-3,4-Dihydroxybutan-2-one 4-phosphate <=> 6,7-Dimethyl-8-(D-ribityl)lumazine. 5-Amino-6-(1-D-ribitylamino)uracil + L-3,4-Dihydroxybutan-2-one 4-phosphate <=> 6,7-Dimethyl-8-(D-ribityl)lumazine + 2 H2O + Orthophosphate (R04457, EC 2.5.1.78). Catalysed by 6,7-dimethyl-8-ribityllumazine synthase: ribH (JCM16774_2006).
Step 7: 6,7-Dimethyl-8-(D-ribityl)lumazine <=> Riboflavin. 2 6,7-Dimethyl-8-(D-ribityl)lumazine <=> Riboflavin + 5-Amino-6-(1-D-ribitylamino)uracil (R00066, EC 2.5.1.9). Catalysed by riboflavin synthase: JCM16774_2004.
Step 8: Riboflavin <=> FMN. ATP + Riboflavin <=> ADP + FMN (R00549, EC 2.7.1.26). Catalysed by riboflavin kinase / FMN adenylyltransferase: ribF (JCM16774_1256).
Step 9: FMN <=> FAD. ATP + FMN <=> Diphosphate + FAD (R00161, EC 2.7.7.2). Catalysed by riboflavin kinase / FMN adenylyltransferase: ribF.

Reaction sequence 25 (genes listed for only part of it):
Step 1: L-Aspartate <=> 4-Phospho-L-aspartate. Reaction R00480 (JCM16774_1053, JCM16774_1420), as in step 1 of reaction sequence 7.
Step 2: 4-Phospho-L-aspartate <=> L-Aspartate 4-semialdehyde. Reaction R02291 (JCM16774_1056), as in step 2 of reaction sequence 7.
Step 3: L-Aspartate 4-semialdehyde <=> L-Homoserine. Reaction R01773 (JCM16774_1421), as in step 3 of reaction sequence 7. Alternatively: Reaction R01775 (JCM16774_1421), as in step 3 of reaction sequence 7.
Step 4: L-Homoserine <=> O-Succinyl-L-homoserine. Succinyl-CoA + L-Homoserine <=> CoA + O-Succinyl-L-homoserine (R01777, EC 2.3.1.46). Catalysed by homoserine O-succinyltransferase/O-acetyltransferase: JCM16774_1552.
Step 5: O-Succinyl-L-homoserine <=> L-Cystathionine. Reaction R03260. No gene is listed for this step.
Step 6: From the product of step 3: L-Homoserine <=> O-Phospho-L-homoserine. Reaction R01771 (JCM16774_1177), as in step 4 of reaction sequence 7.
Step 7: O-Phospho-L-homoserine <=> L-Cystathionine. Reaction R13363. No gene is listed for this step.
Step 8: L-Cystathionine <=> L-Homocysteine. L-Cystathionine + H2O <=> L-Homocysteine + Ammonia + Pyruvate (R01286, EC 4.4.1.13). Catalysed by cysteine-S-conjugate beta-lyase: JCM16774_1116, JCM16774_1893; cysteine-S-conjugate beta-lyase: JCM16774_1433, JCM16774_1962, JCM16774_2036.
Step 9: L-Homocysteine <=> L-Methionine. 5-Methyltetrahydrofolate + L-Homocysteine <=> Tetrahydrofolate + L-Methionine (R00946, EC 2.1.1.13). Catalysed by 5-methyltetrahydrofolate--homocysteine methyltransferase: JCM16774_0995, JCM16774_0996.

Reaction sequence 26 (genes listed for only part of it):
Step 1: UDP-N-acetyl-alpha-D-glucosamine <=> UDP-3-O-(3-hydroxytetradecanoyl)-N-acetylglucosamine. (3R)-3-Hydroxytetradecanoyl-[acyl-carrier protein] + UDP-N-acetyl-alpha-D-glucosamine <=> Acyl-carrier protein + UDP-3-O-(3-hydroxytetradecanoyl)-N-acetylglucosamine (R04567, EC 2.3.1.129). Catalysed by UDP-N-acetylglucosamine acyltransferase: JCM16774_1168.
Step 2: UDP-3-O-(3-hydroxytetradecanoyl)-N-acetylglucosamine <=> UDP-3-O-(3-hydroxytetradecanoyl)-D-glucosamine. UDP-3-O-(3-hydroxytetradecanoyl)-N-acetylglucosamine + H2O <=> UDP-3-O-(3-hydroxytetradecanoyl)-D-glucosamine + Acetate (R04587, EC 3.5.1.108). Catalysed by UDP-3-O-[3-hydroxymyristoyl] N-acetylglucosamine deacetylase: lpxC (JCM16774_1166).
Step 3: UDP-3-O-(3-hydroxytetradecanoyl)-D-glucosamine <=> UDP-2,3-bis(3-hydroxytetradecanoyl)glucosamine. UDP-3-O-(3-hydroxytetradecanoyl)-D-glucosamine + (3R)-3-Hydroxytetradecanoyl-[acyl-carrier protein] <=> UDP-2,3-bis(3-hydroxytetradecanoyl)glucosamine + Acyl-carrier protein (R04550, EC 2.3.1.191). Catalysed by UDP-3-O-[3-hydroxymyristoyl] glucosamine N-acyltransferase: JCM16774_0119.
Step 4: UDP-2,3-bis(3-hydroxytetradecanoyl)glucosamine <=> Lipid X. UDP-2,3-bis(3-hydroxytetradecanoyl)glucosamine + H2O <=> UMP + Lipid X (R04549, EC 3.6.1.54). Catalysed by UDP-2,3-diacylglucosamine hydrolase: JCM16774_1169.
Step 5: UDP-2,3-bis(3-hydroxytetradecanoyl)glucosamine + Lipid X <=> Lipid A disaccharide. UDP-2,3-bis(3-hydroxytetradecanoyl)glucosamine + Lipid X <=> UDP + Lipid A disaccharide (R04606, EC 2.4.1.182). Catalysed by lipid-A-disaccharide synthase: JCM16774_1170.
Step 6: Lipid A disaccharide <=> 2,3,2'3'-Tetrakis(3-hydroxytetradecanoyl)-D-glucosaminyl-1,6-beta-D-glucosamine 1,4'-bisphosphate. ATP + Lipid A disaccharide <=> ADP + 2,3,2'3'-Tetrakis(3-hydroxytetradecanoyl)-D-glucosaminyl-1,6-beta-D-glucosamine 1,4'-bisphosphate (R04657, EC 2.7.1.130). Catalysed by tetraacyldisaccharide 4'-kinase: JCM16774_1089.
Step 7: 2,3,2'3'-Tetrakis(3-hydroxytetradecanoyl)-D-glucosaminyl-1,6-beta-D-glucosamine 1,4'-bisphosphate <=> 3-Deoxy-D-manno-octulosonyl-lipid IV(A). Reaction R04658. No gene is listed for this step.
Step 8: 3-Deoxy-D-manno-octulosonyl-lipid IV(A) <=> KDO2-lipid IVA. Reaction R05074. No gene is listed for this step.
Step 9: KDO2-lipid IVA <=> Lauroyl-KDO2-lipid IV(A). Dodecanoyl-[acyl-carrier protein] + KDO2-lipid IVA <=> Lauroyl-KDO2-lipid IV(A) + Acyl-carrier protein (R05146, EC 2.3.1.241). Catalysed by Kdo2-lipid IVA lauroyltransferase/acyltransferase: JCM16774_1580.
Step 10: Lauroyl-KDO2-lipid IV(A) <=> KDO2-lipid A. Reaction R05075. No gene is listed for this step.

Reaction sequence 27 (genes listed for only part of it):
Step 1: L-Glutamyl-tRNA(Glu) <=> (S)-4-Amino-5-oxopentanoate. L-Glutamyl-tRNA(Glu) + NADPH + H+ <=> (S)-4-Amino-5-oxopentanoate + tRNA(Glu) + NADP+ (R04109, EC 1.2.1.70). Catalysed by glutamyl-tRNA reductase: JCM16774_2140.
Step 2: (S)-4-Amino-5-oxopentanoate <=> 5-Aminolevulinate. 5-Aminolevulinate <=> (S)-4-Amino-5-oxopentanoate (R02272, EC 5.4.3.8). Catalysed by glutamate-1-semialdehyde 2,1-aminomutase: JCM16774_2137.
Step 3: 5-Aminolevulinate <=> Porphobilinogen. 2 5-Aminolevulinate <=> Porphobilinogen + 2 H2O (R00036, EC 4.2.1.24). Catalysed by porphobilinogen synthase: JCM16774_0514.
Step 4: Porphobilinogen <=> Hydroxymethylbilane. 4 Porphobilinogen + H2O <=> Hydroxymethylbilane + 4 Ammonia (R00084, EC 2.5.1.61). Catalysed by hydroxymethylbilane synthase: hemC (JCM16774_2139).
Step 5: Hydroxymethylbilane <=> Uroporphyrinogen III. Hydroxymethylbilane <=> Uroporphyrinogen III + H2O (R03165, EC 4.2.1.75). Catalysed by uroporphyrinogen III methyltransferase / synthase: JCM16774_2138.
Step 6: Uroporphyrinogen III <=> Precorrin 2. Reaction R03194 (JCM16774_2138), as in step 1 of reaction sequence 2.
Step 7: Precorrin 2 <=> Sirohydrochlorin. Reaction R03947 (JCM16774_0513), as in step 2 of reaction sequence 2.
Step 8: Sirohydrochlorin <=> Siroheme. Reaction R02864. No gene is listed for this step.

Reaction sequence 28 (genes listed for only part of it):
Step 1: Uroporphyrinogen III <=> Precorrin 2. Reaction R03194 (JCM16774_2138), as in step 1 of reaction sequence 2.
Step 2: Precorrin 2 <=> Precorrin 3A. S-Adenosyl-L-methionine + Precorrin 2 <=> S-Adenosyl-L-homocysteine + Precorrin 3A + H+ (R03948, EC 2.1.1.130). Catalysed by precorrin-2/cobalt-factor-2 C20-methyltransferase: JCM16774_2153.
Step 3: Precorrin 3A <=> Precorrin 3B. Reaction R05217. No gene is listed for this step.
Step 4: Precorrin 3B <=> Precorrin 4. S-Adenosyl-L-methionine + Precorrin 3B <=> S-Adenosyl-L-homocysteine + Precorrin 4 (R05180, EC 2.1.1.131). Catalysed by precorrin-3B C17-methyltransferase / cobalt-factor III methyltransferase: JCM16774_2150.
Step 5: Precorrin 4 <=> Precorrin 5. S-Adenosyl-L-methionine + Precorrin 4 <=> S-Adenosyl-L-homocysteine + Precorrin 5 (R05181, EC 2.1.1.133). Catalysed by precorrin-4/cobalt-precorrin-4 C11-methyltransferase: JCM16774_2152.
Step 6: Precorrin 5 <=> Precorrin 6X. Reaction R05219. No gene is listed for this step.
Step 7: Precorrin 6X <=> Precorrin 6Y. Precorrin 6Y + NADP+ <=> Precorrin 6X + NADPH + H+ (R05150, EC 1.3.1.54). Catalysed by precorrin-6A/cobalt-precorrin-6A reductase: cobK.
Step 8: Precorrin 6Y <=> Precorrin 8X. Reaction R05149. No gene is listed for this step.
Step 9: Precorrin 8X <=> Hydrogenobyrinate (R05177, EC 5.4.99.61). Catalysed by precorrin-8X/cobalt-precorrin-8 methylmutase: JCM16774_2159.
Step 10: Hydrogenobyrinate <=> Hydrogenobyrinate a,c diamide. Hydrogenobyrinate + 2 L-Glutamine + 2 ATP + 2 H2O <=> Hydrogenobyrinate a,c diamide + 2 Orthophosphate + 2 L-Glutamate + 2 ADP (R05224, EC 6.3.5.9). Catalysed by cobyrinic acid a,c-diamide synthase: JCM16774_2160.
Step 11: Hydrogenobyrinate a,c diamide <=> Cob(II)yrinate a,c diamide. Reaction R05227. No gene is listed for this step.

Reaction sequence 29 (genes listed for only part of it):
Step 1: Phosphoenolpyruvate + D-Erythrose 4-phosphate <=> 2-Dehydro-3-deoxy-D-arabino-heptonate 7-phosphate. Phosphoenolpyruvate + D-Erythrose 4-phosphate + H2O <=> 2-Dehydro-3-deoxy-D-arabino-heptonate 7-phosphate + Orthophosphate (R01826, EC 2.5.1.54). Catalysed by 3-deoxy-7-phosphoheptulonate synthase: JCM16774_1831.
Step 2: 2-Dehydro-3-deoxy-D-arabino-heptonate 7-phosphate <=> 3-Dehydroquinate. 2-Dehydro-3-deoxy-D-arabino-heptonate 7-phosphate <=> 3-Dehydroquinate + Orthophosphate (R03083, EC 4.2.3.4). Catalysed by 3-dehydroquinate synthase: JCM16774_1827.
Step 3: 3-Dehydroquinate <=> 3-Dehydroshikimate. 3-Dehydroquinate <=> 3-Dehydroshikimate + H2O (R03084, EC 4.2.1.10). Catalysed by 3-dehydroquinate dehydratase II: JCM16774_0954.
Step 4: 3-Dehydroshikimate <=> Shikimate. Reaction R02413. No gene is listed for this step.
Step 5: Shikimate <=> Shikimate 3-phosphate. ATP + Shikimate <=> ADP + Shikimate 3-phosphate (R02412, EC 2.7.1.71). Catalysed by shikimate kinase: JCM16774_0953.
Step 6: Shikimate 3-phosphate <=> 5-O-(1-Carboxyvinyl)-3-phosphoshikimate. Phosphoenolpyruvate + Shikimate 3-phosphate <=> Orthophosphate + 5-O-(1-Carboxyvinyl)-3-phosphoshikimate (R03460, EC 2.5.1.19). Catalysed by 3-phosphoshikimate 1-carboxyvinyltransferase: JCM16774_1826.
Step 7: 5-O-(1-Carboxyvinyl)-3-phosphoshikimate <=> Chorismate. 5-O-(1-Carboxyvinyl)-3-phosphoshikimate <=> Chorismate + Orthophosphate (R01714, EC 4.2.3.5). Catalysed by chorismate synthase: JCM16774_1825.

Reaction sequence 30 (genes listed for only part of it):
Step 1: Malonyl-[acyl-carrier protein] <=> Malonyl-[acp] methyl ester. Reaction R09543. No gene is listed for this step.
Step 2: Malonyl-[acp] methyl ester <=> 3-Ketoglutaryl-[acp] methyl ester. Malonyl-[acp] methyl ester + Malonyl-[acyl-carrier protein] <=> 3-Ketoglutaryl-[acp] methyl ester + CO2 + Acyl-carrier protein (R10115, EC 2.3.1.179). Catalysed by 3-oxoacyl-[acyl-carrier-protein] synthase II: JCM16774_1341.
Step 3: 3-Ketoglutaryl-[acp] methyl ester <=> 3-Hydroxyglutaryl-[acp] methyl ester. 3-Ketoglutaryl-[acp] methyl ester + NADPH + H+ <=> 3-Hydroxyglutaryl-[acp] methyl ester + NADP+ (R10116, EC 1.1.1.100). Catalysed by 3-oxoacyl-[acyl-carrier protein] reductase: JCM16774_0638.
Step 4: 3-Hydroxyglutaryl-[acp] methyl ester <=> Enoylglutaryl-[acp] methyl ester. 3-Hydroxyglutaryl-[acp] methyl ester <=> Enoylglutaryl-[acp] methyl ester + H2O (R10117, EC 4.2.1.59). Catalysed by 3-hydroxyacyl-[acyl-carrier-protein] dehydratase: JCM16774_1167.
Step 5: Enoylglutaryl-[acp] methyl ester <=> Glutaryl-[acp] methyl ester. Reaction R10118. No gene is listed for this step.
Step 6: Glutaryl-[acp] methyl ester <=> 3-Ketopimeloyl-[acp] methyl ester. Glutaryl-[acp] methyl ester + Malonyl-[acyl-carrier protein] <=> 3-Ketopimeloyl-[acp] methyl ester + CO2 + Acyl-carrier protein (R10119, EC 2.3.1.179). Catalysed by 3-oxoacyl-[acyl-carrier-protein] synthase II: JCM16774_1341.
Step 7: 3-Ketopimeloyl-[acp] methyl ester <=> 3-Hydroxypimeloyl-[acp] methyl ester. 3-Ketopimeloyl-[acp] methyl ester + NADPH + H+ <=> 3-Hydroxypimeloyl-[acp] methyl ester + NADP+ (R10120, EC 1.1.1.100). Catalysed by 3-oxoacyl-[acyl-carrier protein] reductase: JCM16774_0638.
Step 8: 3-Hydroxypimeloyl-[acp] methyl ester <=> Enoylpimeloyl-[acp] methyl ester. 3-Hydroxypimeloyl-[acp] methyl ester <=> Enoylpimeloyl-[acp] methyl ester + H2O (R10121, EC 4.2.1.59). Catalysed by 3-hydroxyacyl-[acyl-carrier-protein] dehydratase: JCM16774_1167.
Step 9: Enoylpimeloyl-[acp] methyl ester <=> Pimeloyl-[acyl-carrier protein] methyl ester. Reaction R10122. No gene is listed for this step.
Step 10: Pimeloyl-[acyl-carrier protein] methyl ester <=> Pimeloyl-[acyl-carrier protein]. Reaction R09725. No gene is listed for this step.

Reaction sequence 31 (genes listed for only part of it):
Step 1: L-Glutamine <=> Carbamoyl phosphate. Reaction R00575. No gene is listed for this step.
Step 2: Carbamoyl phosphate <=> N-Carbamoyl-L-aspartate. Carbamoyl phosphate + L-Aspartate <=> Orthophosphate + N-Carbamoyl-L-aspartate (R01397, EC 2.1.3.2). Catalysed by aspartate carbamoyltransferase catalytic subunit: JCM16774_1159; aspartate carbamoyltransferase regulatory subunit: pyrI (JCM16774_1160).
Step 3: N-Carbamoyl-L-aspartate <=> (S)-Dihydroorotate. (S)-Dihydroorotate + H2O <=> N-Carbamoyl-L-aspartate (R01993, EC 3.5.2.3). Catalysed by dihydroorotase: JCM16774_1162.
Step 4: (S)-Dihydroorotate <=> Orotate. (S)-Dihydroorotate + Fumarate <=> Orotate + Succinate (R01867, EC 1.3.98.1). Catalysed by dihydroorotate dehydrogenase (fumarate): JCM16774_0141.
Step 5: Orotate + 5-Phospho-alpha-D-ribose 1-diphosphate <=> Orotidine 5'-phosphate. Orotidine 5'-phosphate + Diphosphate <=> Orotate + 5-Phospho-alpha-D-ribose 1-diphosphate (R01870, EC 2.4.2.10). Catalysed by orotate phosphoribosyltransferase: JCM16774_1152.
Step 6: Orotidine 5'-phosphate <=> UMP. Orotidine 5'-phosphate <=> UMP + CO2 (R00965, EC 4.1.1.23). Catalysed by orotidine-5'-phosphate decarboxylase: JCM16774_1161.

Name of this pathway: Metabolic pathways - Pseudoleptotrichia goodfellowii
KEGG pathway lgo01100
